Gut microbiome atlas model msp_0176: Peptidoglycan biosynthesis
Organism: Prevotella sp. P4-65 & P4-76 & P5-60 & P5-119 & P5-125 & CAG:592 (metagenomic species pangenome msp_0176)
10 reactions.
The model file names no subsystems; reactions are grouped by the subsystem or pathway that their identifiers have in BiGG, VMH, KEGG or MetaCyc, so a group may be only a fragment of its pathway.

reaction | equation | compartment | EC | gene rule | PMID
rxn03140: UDP-N-acetylmuramoyl-L-alanyl-D-glutamyl-L-lysine:alanyl-D-alanine | ATP + Ala-Ala + UDP-N-acetylmuramoyl-L-alanyl-D-glutamyl-L-lysine -> ADP + Phosphate + H+ + UDP-N-acetylmuramoyl-L-alanyl-D-glutamyl-L-lysyl-D-alanyl-D-alanine | cytosol | 6.3.2.10 | - | -
rxn03141: UDP-N-acetylmuramoyl-L-alanyl-D-glutamyl-L-lysine:alanyl-D-alanine | ATP + Ala-Ala + UDP-N-acetylmuramoyl-L-alanyl-gamma-D-glutamyl-L-lysine -> ADP + Phosphate + H+ + UDPMurAc(oyl-L-Ala-D-gamma-Glu-L-Lys-D-Ala-D-Ala) | cytosol | 6.3.2.10 | - | -
rxn03903: UDPMurAc(oyl-L-Ala-D-gamma-Glu-L-Lys-D-Ala-D-Ala):undecaprenyl- | Undecaprenylphosphate + UDPMurAc(oyl-L-Ala-D-gamma-Glu-L-Lys-D-Ala-D-Ala) <-> UMP + MurAc(oyl-L-Ala-D-gamma-Glu-L-Lys-D-Ala-D-Ala)-diphospho- undecaprenol | cytosol | 2.7.8.13 | - | -
rxn03904: UDPMurAc(oyl-L-Ala-D-gamma-Glu-L-Lys-D-Ala-D-Ala):undecaprenyl- | Undecaprenylphosphate + UDP-N-acetylmuramoyl-L-alanyl-D-glutamyl-6-carboxy-L-lysyl-D-alanyl- D-alanine <-> UMP + Undecaprenyl-diphospho-N-acetylmuramoyl-L-alanyl-D-glutamyl-meso-2-6-diaminopimeloyl-D-alanyl-D-alanine | cytosol | 2.7.8.13 | - | -
rxn03408: UDP-N-acetylglucosamine-N-acetylmuramyl-(pentapeptide)pyrophosphoryl-undecaprenol N-acetylglucosamine transferase | UDP-N-acetylglucosamine + Undecaprenyl-diphospho-N-acetylmuramoyl-L-alanyl-D-glutamyl-meso-2-6-diaminopimeloyl-D-alanyl-D-alanine <-> UDP + Undecaprenyl-diphospho-N-acetylmuramoyl--N-acetylglucosamine-L-ala-D-glu-meso-2-6-diaminopimeloyl-D-ala-D-ala | cytosol | 2.4.1.227 | - | -
rxn03933: UDP-N-acetylglucosamine-N-acetylmuramyl-(pentapeptide)pyrophosphoryl-undecaprenol N-acetylglucosamine transferase | UDP-N-acetylglucosamine + MurAc(oyl-L-Ala-D-gamma-Glu-L-Lys-D-Ala-D-Ala)-diphospho- undecaprenol <-> UDP + Undecaprenyl-diphospho-N-acetylmuramoyl-(N-acetylglucosamine)-L-alanyl-gamma-D-glutamyl-L-lysyl-D-alanyl-D-alanine | cytosol | 2.4.1.227 | - | -
rxn03407: Undecaprenyl-diphospho-N-acetylmuramoyl-(N-acetylglucosamine)- | ATP + NH3 + Undecaprenyl-diphospho-N-acetylmuramoyl-(N-acetylglucosamine)-L-alanyl-gamma-D-glutamyl-L-lysyl-D-alanyl-D-alanine -> ADP + Phosphate + H+ + Undecaprenyl-diphospho-N-acetylmuramoyl-(N-acetylglucosamine)-L-alanyl-D-isoglutaminyl-L-lysyl-D-alanyl-D-alanine | cytosol | 6.3.1.2 | - | -
rxn14297: glycyl-tRNA:undecaprenyl-diphospho-N-acetylmuramoyl-(N-acetylglucosamine)-L-alanyl-D-isoglutaminyl-L-lysyl-D-alanyl-D-alanine N6-glycyltransferase | Undecaprenyl-diphospho-N-acetylmuramoyl-(N-acetylglucosamine)-L-alanyl-D-isoglutaminyl-L-lysyl-D-alanyl-D-alanine + Glycyl-tRNA(Gly) <-> tRNA(Gly) + Und-PP-MurNAc-(GlcNAc)-L-Ala-D-isoglutaminyl-L-Lys-(Gly)-D-Ala-D-Ala | cytosol | 2.3.2.- | - | -
rxn13996: L-alanyl-tRNA:undecaprenyl-diphospho-N-acetylmuramoyl-(N-acetylglucosamine)-L-alanyl-gamma-D-glutamyl-L-lysyl-D-alanyl-D-alanine N6-alanyltransferase | Undecaprenyl-diphospho-N-acetylmuramoyl-(N-acetylglucosamine)-L-alanyl-gamma-D-glutamyl-L-lysyl-D-alanyl-D-alanine + L-Alanyl-tRNA <-> tRNA(Ala) + Undecaprenyl-diphospho-N-acetylmuramoyl-(N-acetylglucosamine)-L-alanyl-gamma-D-glutamyl-L-lysyl-(L-alanyl)-D-alanyl-D-alanine | cytosol | 2.3.2.10 | - | -
rxn03901: Undecaprenyl-diphosphate phosphohydrolase | H2O + Bactoprenyl diphosphate -> Phosphate + H+ + Undecaprenylphosphate | cytosol | 3.6.1.27 | - | -